Pathway: Polyketide sugar unit biosynthesis - Escherichia sp. F1
KEGG pathway esf00523
Organism: Escherichia sp. F1 (Prokaryotes > Bacteria > Enterobacteria > Escherichia)
The steps and any description are KEGG's general ones. This genome's genes are matched to them by orthology.
Only part of this genome's gene assignments is listed here.
Class: Metabolism > Metabolism of terpenoids and polyketides

Reactions
- dTDP-glucose => dTDP-4-oxo-6-deoxy-D-glucose. dTDP-glucose <=> dTDP-4-oxo-6-deoxy-D-glucose + H2O (R06513, EC 4.2.1.46). Catalysed by dTDP-glucose 4,6-dehydratase: rffG (ACK8NJ_23360).
